A KEGG organism pathway
Organism: Microcystis viridis (Prokaryotes > Bacteria > Cyanobacteriota > Microcystis)
The steps and any description are KEGG's general ones. This genome's genes are matched to them by orthology.

Reaction sequence 1
(1) Nitrate => Nitrite. Nitrite + H2O + 2 Oxidized ferredoxin <=> Nitrate + 2 Reduced ferredoxin (R00791, EC 1.7.7.2). Catalysed by ferredoxin-nitrate reductase: narB (myaer102_26570).
(2) Nitrite => Ammonia. Ammonia + 2 H2O + 6 Oxidized ferredoxin <=> Nitrite + 6 Reduced ferredoxin + 6 H+ (R00790, EC 1.7.7.1). Catalysed by ferredoxin-nitrite reductase: myaer102_37790, nirA (myaer102_51660).

This pathway is Nitrogen cycle - Microcystis viridis.
KEGG pathway mvz01310
Class: Pathway map

Modules complete in this genome
* Assimilatory nitrate reduction, nitrate => ammonia (M00531)
